Atrazine degradation in Campylobacter jejuni subsp jejuni IA3902
Subsystem of AGORA2 Campylobacter jejuni subsp jejuni IA3902, a genome-scale metabolic model of Campylobacter jejuni subsp jejuni IA3902, version 2.01. It holds 4 reactions and 3 genes.

reaction | equation | compartment | EC | gene rule | PMID
biuret amidohydrolase | Biuret + Water ⇌ Allophanate + Ammonium | cytosol | - | WP_002851936.1 or CJSA_RS00965 | -
Biuret amidohydrolase | Biuret + Water + proton ⇌ Carbon dioxide + Ammonium + Urea | cytosol | - | WP_002851936.1 or CJSA_RS00965 | -
4-(Ethylamino)-2-hydroxy-6-(isopropylamino)-1,3,5-triazine ethylaminohydrolase | Water + proton + Hydroxyatrazine ⇌ Ethylamine + N-Isopropylammelide | cytosol | - | WP_002852217.1 | -
4-(Ethylamino)-2-hydroxy-6-(isopropylamino)-1,3,5-triazine ethylaminohydrolase | 2-Chloro-4-hydroxy-6-amino-1,3,5-triazine + Water ⇌ Hydrochloric Acid + Ammelide | cytosol | - | WP_002852217.1 | -

Genes: WP_002851936.1, CJSA_RS00965, WP_002852217.1